Drug metabolism - cytochrome P450 in Escherichia coli O26:H11 str. 11368
Subsystem of Escherichia_23 (cgj-tang/MAMBO_MCMC_run), a genome-scale metabolic model of Escherichia coli O26:H11 str. 11368. It holds 3 reactions and 5 genes.
The model file names no subsystems; reactions are grouped by the subsystem or pathway that their identifiers have in BiGG, VMH, KEGG or MetaCyc, so a group may be only a fragment of its pathway.

1. 4-hydroxy-5-phenyltetrahydro-1,3-oxazin-2-one:NAD+ oxidoreductase (rxn11838_c0), EC 1.1.1.1
   NAD + 4-Hydroxy-5-phenyltetrahydro-1,3-oxazin-2-one <-> NADH + H+ + 5-Phenyl-1,3-oxazinane-2,4-dione  (cytosol_0)
   Genes: (fig|573235.3.peg.5616) or (fig|573235.3.peg.360) or (fig|573235.3.peg.2110) or (fig|573235.3.peg.5164) or (fig|573235.3.peg.1783)

2. alcophosphamide:NAD+ oxidoreductase (rxn11809_c0), EC 1.1.1.1
   NADH + H+ + Aldophosphamide <-> NAD + Alcophosphamide  (cytosol_0)
   Genes: (fig|573235.3.peg.5164) or (fig|573235.3.peg.1783) or (fig|573235.3.peg.360) or (fig|573235.3.peg.5616) or (fig|573235.3.peg.2110)

3. 2-phenyl-1,3-propanediol monocarbamate:NAD+ oxidoreductase (rxn11834_c0), EC 1.1.1.1
   NAD + 2-Phenyl-1,3-propanediol monocarbamate <-> NADH + H+ + 3-Carbamoyl-2-phenylpropionaldehyde  (cytosol_0)
   Genes: (fig|573235.3.peg.1783) or (fig|573235.3.peg.5164) or (fig|573235.3.peg.2110) or (fig|573235.3.peg.360) or (fig|573235.3.peg.5616)